One subsystem of SRR22360821_bin.11 (ParkinsonLab/Chicken_microbiome), a genome-scale metabolic model of an organism or community that the file does not name: 64 reactions and 5 genes.

1. Butanoate:CoA ligase (AMP-forming), EC 6.2.1.2, 6.2.1.3
   ATP + CoA + Butyrate => H+ + PPi + AMP + Butyryl-CoA  (cytosol)
   Genes: k141_83439_4076_2406
   KEGG R01176; MetaNetX MNXR106852

2. Palmitate:CoA ligase (AMP-forming), EC 6.2.1.2, 6.2.1.3
   ATP + CoA + Palmitate => H+ + PPi + AMP + Palmitoyl-CoA  (cytosol)
   Genes: k141_83439_4076_2406
   KEGG R01280; MetaNetX MNXR99153

3. FACOAL140(ISO), EC 6.2.1.2, 6.2.1.3
   ATP + CoA + fa1 => PPi + AMP + fa1coa  (cytosol)
   Genes: k141_83439_4076_2406

4. FACOAL150(anteiso), EC 6.2.1.2, 6.2.1.3
   ATP + CoA + fa4 => PPi + AMP + fa4coa  (cytosol)
   Genes: k141_83439_4076_2406

5. FACOAL150(ISO), EC 6.2.1.2, 6.2.1.3
   ATP + CoA + fa3 => PPi + AMP + fa3coa  (cytosol)
   Genes: k141_83439_4076_2406

6. FACOAL160(ISO), EC 6.2.1.2, 6.2.1.3
   ATP + CoA + fa6 => PPi + AMP + fa6coa  (cytosol)
   Genes: k141_83439_4076_2406

7. FACOAL170(anteiso), EC 6.2.1.2, 6.2.1.3
   ATP + CoA + fa12 => PPi + AMP + fa12coa  (cytosol)
   Genes: k141_83439_4076_2406

8. FACOAL170(ISO), EC 6.2.1.2, 6.2.1.3
   ATP + CoA + fa11 => PPi + AMP + fa11coa  (cytosol)
   Genes: k141_83439_4076_2406

9. (3R)-3-Hydroxypalmitoyl-[acyl-carrier-protein]:NADP+ oxidoreductase, EC 1.1.1.100
   NADP + R-3-hydroxypalmitoyl-acyl-carrierprotein- <=> H+ + NADPH + 3-oxohexadecanoyl-acp  (cytosol)
   Genes: k141_39341_891_160
   KEGG R04543; MetaNetX MNXR94946

10. (3R)-3-Hydroxyhexanoyl-[acyl-carrier-protein]:NADP+ oxidoreductase, EC 1.1.1.100
   NADP + D-3-Hydroxyhexanoyl-[acp] <=> H+ + NADPH + 3-Oxohexanoyl-[acp]  (cytosol)
   Genes: k141_39341_891_160
   KEGG R04953; MetaNetX MNXR94952

11. (3R)-3-Hydroxybutanoyl-[acyl-carrier protein]:NADP+ oxidoreductase, EC 1.1.1.100
   NADP + (R)-3-Hydroxybutanoyl-[acyl-carrier protein] <=> H+ + NADPH + Acetoacetyl-ACP  (cytosol)
   Genes: k141_39341_891_160
   KEGG R04533; MetaNetX MNXR94951

12. (3R)-3-Hydroxydodecanoyl-[acyl-carrier-protein]:NADP+ oxidoreductase, EC 1.1.1.100
   NADP + D-3-Hydroxydodecanoyl-[acp] <=> H+ + NADPH + 3-oxododecanoyl-acp  (cytosol)
   Genes: k141_39341_891_160
   KEGG R04964; MetaNetX MNXR94942

13. (3R)-3-Hydroxyoctanoyl-[acyl-carrier-protein]:NADP+ oxidoreductase, EC 1.1.1.100
   NADP + (R)-3-Hydroxyoctanoyl-[acyl-carrier protein] <=> H+ + NADPH + 3-oxooctanoyl-acp  (cytosol)
   Genes: k141_39341_891_160
   KEGG R04536; MetaNetX MNXR94953

14. (3R)-3-Hydroxytetradecanoyl-[acyl-carrier-protein]:NADP+ oxidoreductase, EC 1.1.1.100
   NADP + HMA <=> H+ + NADPH + 3-oxotetradecanoyl-acp  (cytosol)
   Genes: k141_39341_891_160
   KEGG R04566; MetaNetX MNXR94944

15. Octanoyl-[acyl-carrier protein]:malonyl-[acyl-carrier-protein] C-acyltransferase (decarboxylating), EC 2.3.1.179, 2.3.1.41
   H+ + Octanoyl-ACP + Malonyl-acyl-carrierprotein- => CO2 + 3-oxodecanoyl-acp + ACP  (cytosol)
   Genes: k141_2676_1629_709 or k141_70508_1980_1039
   KEGG R04960; MetaNetX MNXR109251

16. (3R)-3-Hydroxydecanoyl-[acyl-carrier-protein]:NADP+ oxidoreductase, EC 1.1.1.100
   H+ + NADPH + 3-oxodecanoyl-acp => NADP + (R)-3-Hydroxydecanoyl-[acyl-carrier protein]  (cytosol)
   Genes: k141_39341_891_160
   KEGG R04534; MetaNetX MNXR94941

17. Tetradecanoyl-[acyl-carrier protein]:malonyl-[acyl-carrier-protein] C-acyltransferase (decarboxylating), EC 2.3.1.179, 2.3.1.41
   H+ + Myristoyl-ACP + Malonyl-acyl-carrierprotein- => CO2 + 3-oxohexadecanoyl-acp + ACP  (cytosol)
   Genes: k141_2676_1629_709 or k141_70508_1980_1039
   KEGG R04968; MetaNetX MNXR109257

18. dodecanoyl-[acyl-carrier-protein]:malonyl-[acyl-carrier-protein] C-acyltransferase (decarboxylating), EC 2.3.1.179, 2.3.1.41
   H+ + Dodecanoyl-ACP + Malonyl-acyl-carrierprotein- => CO2 + 3-oxotetradecanoyl-acp + ACP  (cytosol)
   Genes: k141_2676_1629_709 or k141_70508_1980_1039
   KEGG R04726; MetaNetX MNXR109082

19. butyryl-[acyl-carrier protein]:malonyl-[acyl-carrier-protein] C-acyltransferase (decarboxylating), EC 2.3.1.179, 2.3.1.41
   H+ + Butyryl-ACP + Malonyl-acyl-carrierprotein- => CO2 + 3-Oxohexanoyl-[acp] + ACP  (cytosol)
   Genes: k141_2676_1629_709 or k141_70508_1980_1039
   KEGG R04952; MetaNetX MNXR109245

20. Decanoyl-[acyl-carrier protein]:malonyl-[acyl-carrier-protein] C-acyltransferase (decarboxylating), EC 2.3.1.179, 2.3.1.41
   H+ + Decanoyl-ACP + Malonyl-acyl-carrierprotein- => CO2 + 3-oxododecanoyl-acp + ACP  (cytosol)
   Genes: k141_2676_1629_709 or k141_70508_1980_1039
   KEGG R04963; MetaNetX MNXR109254

21. hexanoyl-[acyl-carrier protein]:malonyl-[acyl-carrier-protein] C-acyltransferase (decarboxylating), EC 2.3.1.179, 2.3.1.41
   H+ + Hexanoyl-ACP + Malonyl-acyl-carrierprotein- => CO2 + 3-oxooctanoyl-acp + ACP  (cytosol)
   Genes: k141_2676_1629_709 or k141_70508_1980_1039
   KEGG R04957; MetaNetX MNXR109248

22. acyl-coenzyme A ligase, EC 6.2.1.2, 6.2.1.3
   ATP + CoA + Myristic acid => H+ + PPi + AMP + Myristoyl-CoA  (cytosol)
   Genes: k141_83439_4076_2406

23. Dodecanoyl-[acyl-carrier-protein] hydrolase, EC 3.1.2.21
   H2O + Dodecanoyl-ACP => H+ + ACP + ddca  (cytosol)
   Genes: k141_88287_3381_1126
   KEGG R04014; MetaNetX MNXR108591

24. acyl-coenzyme A ligase, EC 6.2.1.2, 6.2.1.3
   ATP + CoA + ddca => H+ + PPi + AMP + Lauroyl-CoA  (cytosol)
   Genes: k141_83439_4076_2406
   MetaNetX MNXR120051

25. 3-oxoacyl-[acyl-carrier-protein] synthase (n-C12:1), EC 2.3.1.179, 2.3.1.41
   H+ + Malonyl-acyl-carrierprotein- + cis-dec-3-enoyl-[acyl-carrier protein] => CO2 + ACP + 3-oxo-cis-dodec-5-enoyl-[acyl-carrier protein]  (cytosol)
   Genes: k141_2676_1629_709

26. 3-oxoacyl-[acyl-carrier-protein] reductase (n-C12:1), EC 1.1.1.100
   H+ + NADPH + 3-oxo-cis-dodec-5-enoyl-[acyl-carrier protein] <=> NADP + (R)-3-hydroxy-cis-dodec-5-enoyl-[acyl-carrier protein]  (cytosol)
   Genes: k141_39341_891_160

27. 3-oxoacyl-[acyl-carrier-protein] synthase (n-C14:1), EC 2.3.1.179, 2.3.1.41
   H+ + Malonyl-acyl-carrierprotein- + cis-dodec-5-enoyl-[acyl-carrier protein] => CO2 + ACP + 3-oxo-cis-myristol-7-eoyl-[acyl-carrier protein]  (cytosol)
   Genes: k141_2676_1629_709

28. 3-oxoacyl-[acyl-carrier-protein] reductase (n-C14:1), EC 1.1.1.100
   H+ + NADPH + 3-oxo-cis-myristol-7-eoyl-[acyl-carrier protein] <=> NADP + (R)-3-hydroxy-cis-myristol-7-eoyl-[acyl-carrier protein]  (cytosol)
   Genes: k141_39341_891_160

29. 3-oxoacyl-[acyl-carrier-protein] synthase (n-C16:1), EC 2.3.1.179, 2.3.1.41
   H+ + Malonyl-acyl-carrierprotein- + Tetradecenoyl-ACP => CO2 + ACP + 3-oxo-cis-palm-9-eoyl-[acyl-carrier protein]  (cytosol)
   Genes: k141_2676_1629_709

30. 3-oxoacyl-[acyl-carrier-protein] reductase (n-C16:1), EC 1.1.1.100
   H+ + NADPH + 3-oxo-cis-palm-9-eoyl-[acyl-carrier protein] <=> NADP + (R)-3-hydroxy-cis-palm-9-eoyl-[acyl-carrier protein]  (cytosol)
   Genes: k141_39341_891_160

31. 3-oxoacyl-[acyl-carrier-protein] synthase (n-C18:0), EC 2.3.1.179, 2.3.1.41
   H+ + Malonyl-acyl-carrierprotein- + Palmitoyl-ACP => CO2 + ACP + 3-Oxooctadecanoyl-[acyl-carrier protein]  (cytosol)
   Genes: k141_2676_1629_709

32. 3-oxoacyl-[acyl-carrier-protein] reductase (n-C18:0), EC 1.1.1.100
   H+ + NADPH + 3-Oxooctadecanoyl-[acyl-carrier protein] <=> NADP + R-3-Hydroxyoctadecanoyl-acyl-carrierprotein-  (cytosol)
   Genes: k141_39341_891_160

33. 3-oxoacyl-[acyl-carrier-protein] synthase (n-C18:1), EC 2.3.1.179, 2.3.1.41
   H+ + Malonyl-acyl-carrierprotein- + Hexadecenoyl-ACP => CO2 + ACP + 3-oxo-cis-vacc-11-enoyl-[acyl-carrier protein]  (cytosol)
   Genes: k141_2676_1629_709

34. 3-oxoacyl-[acyl-carrier-protein] reductase (n-C18:1), EC 1.1.1.100
   H+ + NADPH + 3-oxo-cis-vacc-11-enoyl-[acyl-carrier protein] <=> NADP + (R)-3-hydroxy-cis-vacc-11-enoyl-[acyl-carrier protein]  (cytosol)
   Genes: k141_39341_891_160

35. fatty-acid-CoA ligase (decanoate transport via vectoral Co-A coupling), EC 6.2.1.2, 6.2.1.3
   ATP [cytosol] + CoA [cytosol] + H+ [extracellular space] + Decanoate [extracellular space] => 2 H+ [cytosol] + PPi [cytosol] + AMP [cytosol] + Decanoyl-CoA [cytosol]
   Genes: k141_83439_4076_2406

36. fatty-acid-CoA ligase (dodecanoate transport via vectoral Co-A coupling), EC 6.2.1.2, 6.2.1.3
   ATP [cytosol] + CoA [cytosol] + H+ [extracellular space] + ddca [extracellular space] => 2 H+ [cytosol] + PPi [cytosol] + AMP [cytosol] + Lauroyl-CoA [cytosol]
   Genes: k141_83439_4076_2406

37. fatty-acid-CoA ligase (tetradecanoate transport via vectoral Co-A coupling), EC 6.2.1.2, 6.2.1.3
   ATP [cytosol] + CoA [cytosol] + H+ [extracellular space] + Myristic acid [extracellular space] => 2 H+ [cytosol] + PPi [cytosol] + AMP [cytosol] + Myristoyl-CoA [cytosol]
   Genes: k141_83439_4076_2406

38. fatty-acid-CoA ligase (tetradecenoate transport via vectoral Co-A coupling), EC 6.2.1.2, 6.2.1.3
   ATP [cytosol] + CoA [cytosol] + H+ [extracellular space] + tetradecenoate [extracellular space] => H+ [cytosol] + PPi [cytosol] + AMP [cytosol] + Tetradecenoyl-CoA [cytosol]
   Genes: k141_83439_4076_2406

39. fatty-acid-CoA ligase (hexadecanoate transport via vectoral Co-A coupling), EC 6.2.1.2, 6.2.1.3
   ATP [cytosol] + CoA [cytosol] + H+ [extracellular space] + Palmitate [extracellular space] => 2 H+ [cytosol] + PPi [cytosol] + AMP [cytosol] + Palmitoyl-CoA [cytosol]
   Genes: k141_83439_4076_2406

40. fatty-acid-CoA ligase (hexadecenoate transport via vectoral Co-A coupling), EC 6.2.1.2, 6.2.1.3
   ATP [cytosol] + CoA [cytosol] + H+ [extracellular space] + hexadecenoate [extracellular space] => H+ [cytosol] + PPi [cytosol] + AMP [cytosol] + Hexadecenoyl-CoA [cytosol]
   Genes: k141_83439_4076_2406

41. fatty-acid-CoA ligase (octadecanoate transport via vectoral Co-A coupling), EC 6.2.1.2, 6.2.1.3
   ATP [cytosol] + CoA [cytosol] + H+ [extracellular space] + ocdca [extracellular space] => 2 H+ [cytosol] + PPi [cytosol] + AMP [cytosol] + strcoa [cytosol]
   Genes: k141_83439_4076_2406

42. fatty-acid-CoA ligase (octadecenoate transport via vectoral Co-A coupling), EC 6.2.1.2, 6.2.1.3
   ATP [cytosol] + CoA [cytosol] + H+ [extracellular space] + octadecenoate [extracellular space] => H+ [cytosol] + PPi [cytosol] + AMP [cytosol] + Octadecenoyl-CoA [cytosol]
   Genes: k141_83439_4076_2406

43. fatty-acid-CoA ligase (hexanoate transport via vectoral Co-A coupling), EC 6.2.1.2, 6.2.1.3
   ATP [cytosol] + CoA [cytosol] + H+ [extracellular space] + Hexanoate [extracellular space] => 2 H+ [cytosol] + PPi [cytosol] + AMP [cytosol] + Hexanoyl-CoA [cytosol]
   Genes: k141_83439_4076_2406

44. fatty-acid-CoA ligase (octanoate transport via vectoral Co-A coupling), EC 6.2.1.2, 6.2.1.3
   ATP [cytosol] + CoA [cytosol] + H+ [extracellular space] + octanoate [extracellular space] => 2 H+ [cytosol] + PPi [cytosol] + AMP [cytosol] + Octanoyl-CoA [cytosol]
   Genes: k141_83439_4076_2406

45. octanoyl-CoA ligase, EC 6.2.1.2, 6.2.1.3
   ATP + CoA + octanoate => H+ + PPi + AMP + Octanoyl-CoA  (cytosol)
   Genes: k141_83439_4076_2406
   MetaNetX MNXR99205

46. fatty-acid--CoA ligase (octadecynoate), EC 6.2.1.2, 6.2.1.3
   ATP + CoA + octadecynoate => PPi + AMP + Octadecynoyl-CoA  (cytosol)
   Genes: k141_83439_4076_2406

47. acyl-coenzyme A ligase, EC 6.2.1.2, 6.2.1.3
   ATP + CoA + ocdca => H+ + PPi + AMP + strcoa  (cytosol)
   Genes: k141_83439_4076_2406
   MetaNetX MNXR99164

48. fatty-acid--CoA ligase (decanoate), peroxisomal, EC 6.2.1.2, 6.2.1.3
   ATP + CoA + Decanoate => H+ + PPi + AMP + Decanoyl-CoA  (cytosol)
   Genes: k141_83439_4076_2406
   MetaNetX MNXR118203

49. fatty-acid--CoA ligase (Iso-C16:1), EC 6.2.1.2, 6.2.1.3
   ATP + CoA + Fatty acid (Iso-C16:1) <=> H+ + PPi + AMP + Iso-C16:1 CoA  (cytosol)
   Genes: k141_83439_4076_2406

50. fatty-acid--CoA ligase (anteiso-C17:1), EC 6.2.1.2, 6.2.1.3
   ATP + CoA + Fatty acid (Anteiso-C17:1) <=> H+ + PPi + AMP + Anteiso-C17:1 CoA  (cytosol)
   Genes: k141_83439_4076_2406

51. fatty-acid--CoA ligase (Iso-C17:1), EC 6.2.1.2, 6.2.1.3
   ATP + CoA + Fatty acid (Iso-C17:1) <=> H+ + PPi + AMP + Iso-C17:1 CoA  (cytosol)
   Genes: k141_83439_4076_2406

52. fatty-acid--CoA ligase (Iso-C14:0), EC 6.2.1.2, 6.2.1.3
   ATP + CoA + fa1 => PPi + AMP + Iso-C14:0 CoA  (cytosol)
   Genes: k141_83439_4076_2406

53. fatty-acid--CoA ligase (anteiso-C15:0), EC 6.2.1.2, 6.2.1.3
   ATP + CoA + fa4 => PPi + AMP + Anteiso-C15:0 CoA  (cytosol)
   Genes: k141_83439_4076_2406

54. fatty-acid--CoA ligase (Iso-C15:0), EC 6.2.1.2, 6.2.1.3
   ATP + CoA + fa3 => PPi + AMP + Iso-C15:0 CoA  (cytosol)
   Genes: k141_83439_4076_2406

55. fatty-acid--CoA ligase (Iso-C16:0), EC 6.2.1.2, 6.2.1.3
   ATP + CoA + fa6 => PPi + AMP + Iso-C16:0 CoA  (cytosol)
   Genes: k141_83439_4076_2406

56. fatty-acid--CoA ligase (Iso-C17:0), EC 6.2.1.2, 6.2.1.3
   ATP + CoA + fa11 => PPi + AMP + Iso-C17:0 CoA  (cytosol)
   Genes: k141_83439_4076_2406

57. acyl coa transferase (c18:1(c9)), EC 6.2.1.2, 6.2.1.3
   ATP + CoA + Oleate => H+ + PPi + AMP + cis-octadec-9-enoyl-coa  (cytosol)
   Genes: k141_83439_4076_2406
   MetaNetX MNXR122919

58. b-ketoacyl synthetase (Iso-C14:0), EC 2.3.1.179, 2.3.1.41
   12 H+ + 8 NADPH + 4 Malonyl-acyl-carrierprotein- + Iso-C6:0 ACP => 4 CO2 + 4 H2O + 8 NADP + 4 ACP + Iso-C14:0 ACP  (cytosol)
   Genes: k141_2676_1629_709

59. b-ketoacyl synthetase (Iso-C15:0), EC 2.3.1.179, 2.3.1.41
   12 H+ + 8 NADPH + 4 Malonyl-acyl-carrierprotein- + Iso-C7:0 ACP => 4 CO2 + 4 H2O + 8 NADP + 4 ACP + iso-C15:0 ACP  (cytosol)
   Genes: k141_2676_1629_709

60. b-ketoacyl synthetase (C15:0), EC 2.3.1.179, 2.3.1.41
   15 H+ + 10 NADPH + 5 Malonyl-acyl-carrierprotein- + Fatty Acid (n-C5:0 ACP) => 5 CO2 + 5 H2O + 10 NADP + 5 ACP + pentadecanoyl-ACP (n-C15:0ACP)  (cytosol)
   Genes: k141_2676_1629_709

61. b-ketoacyl synthetase (Iso-C16:0), EC 2.3.1.179, 2.3.1.41
   15 H+ + 10 NADPH + 5 Malonyl-acyl-carrierprotein- + Iso-C6:0 ACP => 5 CO2 + 5 H2O + 10 NADP + 5 ACP + Iso-C16:0 ACP  (cytosol)
   Genes: k141_2676_1629_709

62. b-ketoacyl synthetase (C17:0), EC 2.3.1.179, 2.3.1.41
   18 H+ + 12 NADPH + 6 Malonyl-acyl-carrierprotein- + Fatty Acid (n-C5:0 ACP) => 6 CO2 + 6 H2O + 12 NADP + 6 ACP + heptadecanoyl-ACP (n-C17:0ACP)  (cytosol)
   Genes: k141_2676_1629_709

63. MALONYL-ACPDECARBOX-RXN, EC 2.3.1.179, 2.3.1.41
   H+ + Malonyl-acyl-carrierprotein- => CO2 + Acetyl-ACP  (cytosol)
   Genes: k141_2676_1629_709

64. Acyl-[acyl-carrier-protein]:malonyl-[acyl-carrier-protein] C-acyltransferase (decarboxylating), EC 2.3.1.179, 2.3.1.41
   H+ + Malonyl-acyl-carrierprotein- + Acetyl-ACP => CO2 + Acetoacetyl-ACP + ACP  (cytosol)
   Genes: k141_2676_1629_709 or k141_70508_1980_1039
   KEGG R04355; MetaNetX MNXR100912

Genes: k141_83439_4076_2406, k141_39341_891_160, k141_2676_1629_709, k141_70508_1980_1039, k141_88287_3381_1126

Subsystem: stearate biosynthesis IV